# Cardiolipin Biosynthesis CL(16:0/18:1(9Z)/18:2(9Z,12Z)/18:1(11Z)) (SMP0068689, PW069702)

Organism: Mus musculus
Category: Metabolic

## Description
Cardiolipin (CL) is an important component of the inner mitochondrial membrane where it constitutes about 20% of the total lipid composition. It is essential for the optimal function of numerous enzymes that are involved in mitochondrial energy metabolism (Wikipedia). Cardiolipin biosynthesis occurs mainly in the mitochondria, but there also exists an alternative synthesis route for CDP-diacylglycerol that takes place in the endoplasmic reticulum. This second route may supplement this pathway. All membrane-localized enzymes are coloured dark green in the image. First, dihydroxyacetone phosphate (or glycerone phosphate) from glycolysis is used by the cytosolic enzyme glycerol-3-phosphate dehydrogenase [NAD(+)] to synthesize sn-glycerol 3-phosphate. Second, the mitochondrial outer membrane enzyme glycerol-3-phosphate acyltransferase esterifies an acyl-group to the sn-1 position of sn-glycerol 3-phosphate to form 1-acyl-sn-glycerol 3-phosphate (lysophosphatidic acid or LPA). Third, the enzyme 1-acyl-sn-glycerol-3-phosphate acyltransferase converts LPA into phosphatidic acid (PA or 1,2-diacyl-sn-glycerol 3-phosphate) by esterifying an acyl-group to the sn-2 position of the glycerol backbone. PA is then transferred to the inner mitochondrial membrane to continue cardiolipin synthesis. Fourth, magnesium-dependent phosphatidate cytidylyltransferase catalyzes the conversion of PA into CDP-diacylglycerol. Fifth, CDP-diacylglycerol--glycerol-3-phosphate 3-phosphatidyltransferase synthesizes phosphatidylglycerophosphate (PGP). Sixth, phosphatidylglycerophosphatase and protein-tyrosine phosphatase dephosphorylates PGP to form phosphatidylglycerol (PG). Last, cardiolipin synthase catalyzes the synthesis of cardiolipin by transferring a phosphatidyl group from a second CDP-diacylglycerol to PG. It requires a divalent metal cation cofactor.

## Steps
1. NADH + Dihydroxyacetone phosphate + Hydrogen Ion => NAD + Glycerol 3-phosphate; catalyst: Glycerol-3-phosphate dehydrogenase [NAD(+)], cytoplasmic (Gpd1)
2. Palmityl-CoA + Glycerol 3-phosphate => Coenzyme A + LPA(16:0/0:0); catalyst: Glycerol-3-phosphate acyltransferase 1, mitochondrial (Gpam)
3. Oleoyl-CoA + LPA(16:0/0:0) => Coenzyme A + PA(16:0/18:1(9Z)); catalyst: 1-acyl-sn-glycerol-3-phosphate acyltransferase epsilon (Agpat5)
4. Transport: PA(16:0/18:1(9Z)) [Mitochondrial Outer Membrane] => PA(16:0/18:1(9Z)) [Mitochondrial Inner Membrane]
5. PA(16:0/18:1(9Z)) + Cytidine triphosphate => CDP-DG(16:0/18:1(9Z)) + Pyrophosphate; catalyst: Phosphatidate cytidylyltransferase 2 (Cds2); EC 2.7.7.41
6. CDP-DG(16:0/18:1(9Z)) + Glycerol 3-phosphate => Cytidine monophosphate + PGP(16:0/18:1(9Z)); catalyst: CDP-diacylglycerol--glycerol-3-phosphate 3-phosphatidyltransferase, mitochondrial (Pgs1); EC 2.7.8.5
7. Water + PGP(16:0/18:1(9Z)) => PG(16:0/18:1(9Z)) + Phosphate; catalyst: Phosphatidylglycerophosphatase and protein-tyrosine phosphatase 1 (Ptpmt1)
8. CDP-DG(18:2(9Z,12Z)/18:1(11Z)) + PG(16:0/18:1(9Z)) => Cytidine monophosphate + CL(16:0/18:1(9Z)/18:2(9Z,12Z)/18:1(11Z)); catalyst: Cardiolipin synthase (CMP-forming) (Crls1)

## Linked pathways
Glycolysis via Dihydroxyacetone phosphate

## Proteins
Glycerol-3-phosphate acyltransferase 1, mitochondrial (Gpam, Q61586); Phosphatidylglycerophosphatase and protein-tyrosine phosphatase 1 (Ptpmt1, Q66GT5); CDP-diacylglycerol--glycerol-3-phosphate 3-phosphatidyltransferase, mitochondrial (Pgs1, Q8BHF7); Phosphatidate cytidylyltransferase 2 (Cds2, Q99L43); 1-acyl-sn-glycerol-3-phosphate acyltransferase epsilon (Agpat5, Q9D1E8); Cardiolipin synthase (CMP-forming) (Crls1, Q80ZM8); Glycerol-3-phosphate dehydrogenase [NAD(+)], cytoplasmic (Gpd1, P13707)

## Metabolites
CDP-DG(16:0/18:1(9Z)); CDP-DG(18:2(9Z,12Z)/18:1(11Z)); CL(16:0/18:1(9Z)/18:2(9Z,12Z)/18:1(11Z)); Coenzyme A; Cytidine monophosphate; Cytidine triphosphate; Dihydroxyacetone phosphate; Glycerol 3-phosphate; Hydrogen Ion; LPA(16:0/0:0); NAD; NADH; Oleoyl-CoA; PA(16:0/18:1(9Z)); PG(16:0/18:1(9Z)); PGP(16:0/18:1(9Z)); Palmityl-CoA; Phosphate; Pyrophosphate; Water